Pantothenate and CoA biosynthesis in an organism or community that the file does not name
Subsystem of allOutput (diCenzo-GC/Rhizobium_review_article), a genome-scale metabolic model of an organism or community that the file does not name. It holds 8 reactions and 7 genes.
The model file names no subsystems; reactions are grouped by the subsystem or pathway that their identifiers have in BiGG, VMH, KEGG or MetaCyc, so a group may be only a fragment of its pathway.

reaction | equation | compartment | EC | gene rule | PMID
2,3-Dihydroxy-3-methylbutanoate hydro-lyase | 2,3-Dihydroxy-isovalerate => H2O + 3-Methyl-2-oxobutanoate | cytosol | 4.2.1.9 | smc04045 | -
3-methyl-2-oxobutanoate hydroxymethyltransferase | H2O + 3-Methyl-2-oxobutanoate + 5-10-Methylenetetrahydrofolate <=> Tetrahydrofolate + 2-Dehydropantoate | cytosol | 2.1.2.11 | smc01881 | -
2-ketopantoic acid reductase | NADP + Pantoate <=> NADPH + H+ + 2-Dehydropantoate | cytosol | 1.1.1.169 | smc04346 | -
Type I pantothenate kinase | ATP + PAN <=> ADP + 4-phosphopantothenate | cytosol | 2.7.1.33 | smc02567 | -
phosphopantothenate-cysteine ligase | CTP + L-Cysteine + 4-phosphopantothenate => PPi + CMP + (R)-4'-Phosphopantothenoyl-L-cysteine | cytosol | 6.3.2.5 | smc01161 | -
Phosphopantothenoylcysteine decarboxylase | H+ + (R)-4'-Phosphopantothenoyl-L-cysteine => CO2 + Phosphopantetheine | cytosol | 4.1.1.36 | smc01161 | -
Pantetheine-phosphate adenylyltransferase | ATP + Phosphopantetheine <=> PPi + Dephospho-CoA | cytosol | 2.7.7.3 | smc01209 | -
Dephospho-CoA kinase | ATP + Dephospho-CoA => ADP + CoA | cytosol | 2.7.1.24 | smc02790 | -

Genes: smc04045, smc01881, smc04346, smc02567, smc01161, smc01209, smc02790